# Pyrimidine metabolism - Bifidobacterium breve S27
KEGG pathway bbrs00240
Organism: Bifidobacterium breve S27 (Prokaryotes > Bacteria > Actinomycetota > Bifidobacterium)
Genes are placed on KEGG's reference pathway by orthology. The organism may not use every step.
Class: Metabolism > Nucleotide metabolism

## De novo pyrimidine biosynthesis, glutamine (+ PRPP) => UMP (module M00051, complete in this genome)
(1) L-Glutamine => Carbamoyl phosphate. 2 ATP + L-Glutamine + HCO3- + H2O <=> 2 ADP + Orthophosphate + L-Glutamate + Carbamoyl phosphate (R00575, EC 6.3.5.5). Catalysed by carbamoyl-phosphate synthase large subunit: carB (BS27_0634); carbamoyl-phosphate synthase small subunit: carA (BS27_0633).
(2) Carbamoyl phosphate => N-Carbamoyl-L-aspartate. Carbamoyl phosphate + L-Aspartate <=> Orthophosphate + N-Carbamoyl-L-aspartate (R01397, EC 2.1.3.2). Catalysed by aspartate carbamoyltransferase catalytic subunit: pyrB (BS27_0972); aspartate carbamoyltransferase regulatory subunit: pyrI (BS27_0973).
(3) N-Carbamoyl-L-aspartate <=> (S)-Dihydroorotate. (S)-Dihydroorotate + H2O <=> N-Carbamoyl-L-aspartate (R01993, EC 3.5.2.3). Catalysed by dihydroorotase: pyrC (BS27_0974).
(4) (S)-Dihydroorotate <=> Orotate. (S)-Dihydroorotate + Quinone <=> Orotate + Hydroquinone (R01868, EC 1.3.5.2). Catalysed by dihydroorotate dehydrogenase: pyrD2 (BS27_0480). Alternatively: (S)-Dihydroorotate + NAD+ <=> Orotate + H+ + NADH (R01869, EC 1.3.1.14). Catalysed by dihydroorotate dehydrogenase electron transfer subunit: pyrK (BS27_0976); dihydroorotate dehydrogenase (NAD+) catalytic subunit: pyrD1 (BS27_0977).
(5) Orotate + 5-Phospho-alpha-D-ribose 1-diphosphate <=> Orotidine 5'-phosphate. Orotidine 5'-phosphate + Diphosphate <=> Orotate + 5-Phospho-alpha-D-ribose 1-diphosphate (R01870, EC 2.4.2.10). Catalysed by orotate phosphoribosyltransferase: pyrE1 (BS27_0279), pyrE2 (BS27_0978).
(6) Orotidine 5'-phosphate => UMP. Orotidine 5'-phosphate <=> UMP + CO2 (R00965, EC 4.1.1.23). Catalysed by orotidine-5'-phosphate decarboxylase: pyrF2 (BS27_0635), pyrF1 (BS27_0975).

## Pyrimidine deoxyribonucleotide biosynthesis, UDP => dTTP (module M00938, partly present)
(1) UDP => dUDP. dUDP + Thioredoxin disulfide + H2O <=> Thioredoxin + UDP (R02018, EC 1.17.4.1). Catalysed by ribonucleoside-diphosphate reductase alpha chain: nrdE (BS27_1890); ribonucleoside-diphosphate reductase beta chain: nrdF (BS27_1888).
(2) dUDP <=> dUTP. Reaction R02331. No gene is listed for this step.
(3) dUTP => dUMP. dUTP + H2O <=> dUMP + Diphosphate (R02100, EC 3.6.1.23). Catalysed by dUTP diphosphatase: dut (BS27_1178).
(4) dUMP => dTMP. dUMP + 5,10-Methylenetetrahydrofolate <=> Dihydrofolate + dTMP (R02101, EC 2.1.1.45). Catalysed by thymidylate synthase: thyA (BS27_1546).
(5) dTMP => dTDP. ATP + dTMP <=> ADP + dTDP (R02094, EC 2.7.4.9). Catalysed by dTMP kinase: tmk (BS27_0184).
(6) dTDP <=> dTTP. Reaction R02093. No gene is listed for this step.

## Pyrimidine ribonucleotide biosynthesis, UMP => UDP/UTP,CDP/CTP (module M00052, partly present)
(1) UMP <=> UDP. ATP + UMP <=> ADP + UDP (R00158, EC 2.7.4.22). Catalysed by uridylate kinase: pyrH (BS27_1080).
(2) UDP <=> UTP. Reaction R00156. No gene is listed for this step.
(3) UTP => CTP. ATP + UTP + Ammonia <=> ADP + Orthophosphate + CTP (R00571, EC 6.3.4.2). Catalysed by CTP synthase: pyrG (BS27_0912). Alternatively: ATP + UTP + L-Glutamine + H2O <=> ADP + Orthophosphate + CTP + L-Glutamate (R00573, EC 6.3.4.2). Catalysed by CTP synthase: pyrG.
(4) CTP <=> CDP. Reaction R00570. No gene is listed for this step.

## Further reactions
  Uracil => UMP. UMP + Diphosphate <=> Uracil + 5-Phospho-alpha-D-ribose 1-diphosphate (R00966, EC 2.4.2.9). Catalysed by uracil phosphoribosyltransferase: upp (BS27_1771).
  dUMP => dUDP. ATP + dUMP <=> ADP + dUDP (R02098, EC 2.7.4.9). Catalysed by dTMP kinase: tmk.
  dTTP => dTMP. dTTP + H2O <=> dTMP + Diphosphate (R11323, EC 3.6.1.-). Catalysed by nucleoside triphosphate pyrophosphatase: BS27_1743.
  UTP => UMP. UTP + H2O <=> UMP + Diphosphate (R00662, EC 3.6.1.-). Catalysed by nucleoside triphosphate pyrophosphatase: BS27_1743.
  UTP => dUTP. UTP + Formate <=> dUTP + CO2 + H2O (R11635, EC 1.1.98.6). Catalysed by ribonucleoside-triphosphate reductase (formate): nrdD (BS27_1471).
  CTP => CMP. CTP + H2O <=> CMP + Diphosphate (R00515, EC 3.6.1.-). Catalysed by nucleoside triphosphate pyrophosphatase: BS27_1743.
  CDP => dCDP. dCDP + Thioredoxin disulfide + H2O <=> Thioredoxin + CDP (R02024, EC 1.17.4.1). Catalysed by ribonucleoside-diphosphate reductase alpha chain: nrdE; ribonucleoside-diphosphate reductase beta chain: nrdF.
  Deoxycytidine => Deoxyuridine. Deoxycytidine + H2O <=> Deoxyuridine + Ammonia (R02485, EC 3.5.4.5). Catalysed by cytidine deaminase: BS27_0897.
  dCTP => dUTP. dCTP + H2O <=> dUTP + Ammonia (R02325, EC 3.5.4.13). Catalysed by dCTP deaminase: dcd (BS27_1860).
  Cytidine => Uridine. Cytidine + H2O <=> Uridine + Ammonia (R01878, EC 3.5.4.5). Catalysed by cytidine deaminase: BS27_0897.
  CTP => dCTP. CTP + Formate <=> dCTP + CO2 + H2O (R11636, EC 1.1.98.6). Catalysed by ribonucleoside-triphosphate reductase (formate): nrdD.

## Modules complete in this genome
  De novo pyrimidine biosynthesis, glutamine (+ PRPP) => UMP (M00051)
